One subsystem of SRR9220304.asm1 (Gibbons-Lab/2021_microbiome_course_data), a genome-scale metabolic model of an organism or community that the file does not name: 5 reactions and 5 genes.
The model file names no subsystems; reactions are grouped by the subsystem or pathway that their identifiers have in BiGG, VMH, KEGG or MetaCyc, so a group may be only a fragment of its pathway.

- Formaldehyde + H2O + NAD+ => Formate + 2 H+ + NADH in the cytosol. Aldehyde dehydrogenase  formaldehyde  NAD (EC 1.2.1.46), encoded by k141_71_131 or k141_71_95 or k141_72_2. Rhea 16425, 16426; KEGG R00604; MetaNetX MNXR95732.
- ATP + CoA + Formate <=> AMP + Formyl-CoA(4-) + Diphosphate in the cytosol. FORMCOAL, no gene assigned. MetaNetX MNXR99618.
- Formyl-CoA(4-) + H2O => CoA + Formate + H+ in the cytosol. Formyl coa hydrolase (EC 3.1.2.10), encoded by k141_30_6. Rhea 19741, 19742; KEGG R00521; MetaNetX MNXR99473.
- Carboxymycobactin T (R=8 carbon, final carbon is carboxyl group) [cytosol] + Iron (Fe3+) [extracellular space] => Iron(III) chelated carboxymycobactin T (R=8 carbon, final carbon is carboxyl group) [cytosol]. CMCBTFL, encoded by k141_35_27. MetaNetX MNXR96798.
- Iron(III) chelated carboxymycobactin T (R=8 carbon, final carbon is carboxyl group) => Carboxymycobactin T (R=8 carbon, final carbon is carboxyl group) + Iron (Fe3+) + H+ in the cytosol. CMCBTFU, encoded by k141_35_27. MetaNetX MNXR96799.

Genes: k141_71_131, k141_71_95, k141_72_2, k141_35_27, k141_30_6

Subsystem: Redox Metabolism